AGORA 1.03 Haemophilus sputorum CCUG 13788, a genome-scale metabolic model of Haemophilus sputorum CCUG 13788: subsystems with one or two reactions

1. (S)-3-Hydroxybutanoyl-coa[c] 3-epimerase
   (S)-3-hydroxybutanoyl-CoA(4-) <-> (R)-3-hydroxybutanoyl-CoA(4-)  (cytosol)
   Genes: g.23371.CDS.1274 or g.23371.CDS.1274
2. acyl-CoA dehydrogenase (butanoyl-CoA), EC 1.3.1.44, 1.3.1.9, 1.3.99.2
   crotonoyl-CoA(4-) + H+ + NADH <-> Butanoyl-CoA + NAD+  (cytosol)
   Genes: g.23371.CDS.207
Subsystem: Butanoate metabolism

1. 4 hydroxybenzoate carboxy lyase phenol forming
   4-hydroxybenzoate + H+ <-> CO2 + Phenol  (cytosol)
   Genes: g.23371.CDS.239
Subsystem: Aminobenzoate degradation

1. Aminobutyraldehyde Dehydrogenase, EC 1.2.1.-, 1.2.1.19, 1.2.1.3
   4-Aminobutanal + H2O + NAD+ -> 4-Aminobutanoate + 2 H+ + NADH  (cytosol)
   Genes: (g.23371.CDS.1546 or g.23371.CDS.550) or g.23371.CDS.1404
2. Beta-Aminopropion Aldehyde:NAD+ Oxidoreductase
   beta-Aminopropion aldehyde + H2O + NAD+ -> beta-alanine + 2 H+ + NADH  (cytosol)
   Genes: g.23371.CDS.1404
Subsystem: beta-Alanine metabolism

1. L-ascorbate 6-phosphate lactonase, EC 3.1.1, 3.1.1.-
   L-ascorbate-6-phosphate + H2O -> 3-keto-L-gulonate-6-phosphate + H+  (cytosol)
   Genes: g.23371.CDS.57
2. galactarate dehydratase, EC 4.2.1.42
   D-Galactarate -> 5-Dehydro-4-deoxy-D-glucarate + H2O  (cytosol)
   Genes: g.23371.CDS.737
Subsystem: Ascorbate and aldarate metabolism

1. formaldehyde dehydrogenase, EC 1.1.1, 1.1.1.284
   hydroxymethylglutathione + NAD+ <-> S-formylglutathionate(1-) + H+ + NADH  (cytosol)
   Genes: g.23371.CDS.988
2. S-(hydroxymethyl)glutathione:NADP+ oxidoreductase
   S-(hydroxymethyl)glutathione(1-) + NADP+ <-> S-formylglutathionate(1-) + H+ + NADPH  (cytosol)
   Genes: g.23371.CDS.988
Subsystem: Methane metabolism

1. Glucose-1-Phosphate Thymidylyltransferase, EC 2.7.7.24
   dTTP + D-Glucose 1-phosphate + H+ -> dTDP-glucose(2-) + Diphosphate  (cytosol)
   Genes: unknown gene
2. DTDPglucose 4, 6-Dehydratase, EC 4.2.1.46
   dTDP-glucose(2-) -> dTDP-4-dehydro-6-deoxy-alpha-D-glucose(2-) + H2O  (cytosol)
   Genes: g.23371.CDS.737
Subsystem: Nucleotide sugar metabolism

1. glutamyl-tRNA reductase, EC 1.2.1.70
   L-Glutamyl-tRNA(Glu) + H+ + NADPH -> L-Glutamate 1-semialdehyde + NADP+ + tRNA (Glu)  (cytosol)
   Genes: g.23371.CDS.1071
2. Glutamyl-tRNA synthetase, EC 6.1.1, 6.1.1.17, 6.1.1.24
   ATP + L-glutamate(1-) + tRNA (Glu) -> AMP + L-Glutamyl-tRNA(Glu) + Diphosphate  (cytosol)
   Genes: g.23371.CDS.1355
Subsystem: tRNA Charging

1. Carboxylic Acid Dissociation
   CO2 + H2O <-> H+ + Bicarbonate  (cytosol)
   Genes: g.23371.CDS.528 or g.23371.CDS.734
2. Peroxidase (Multiple Substrates), EC 1.11.1.21, 1.11.1.6, 1.11.1.7
   Hydrogen peroxide + methanol -> formaldehyde + 2 H2O  (cytosol)
   Genes: g.23371.CDS.1749
Subsystem: Miscellaneous

1. isochorismatase, EC 3.3.2.1
   H2O + Isochorismate -> 2,3-Dihydro-2,3-dihydroxybenzoate + pyruvate  (cytosol)
   Genes: g.23371.CDS.1164
Subsystem: Biosynthesis of siderophore group nonribosomal peptides

1. Mevalonate Kinase (ATP) Cytosol
   ATP + (R)-mevalonate -> (R)-5-phosphonatomevalonate(3-) + ADP + H+  (cytosol)
   Genes: g.23371.CDS.1566
Subsystem: Squalene and cholesterol synthesis

1. Oxaloacetate Decarboxylase, EC 1.1.1.38, 1.1.1.40, 4.1.1.3
   H+ + Oxaloacetate -> CO2 + pyruvate  (cytosol)
   Genes: g.23371.CDS.1000 or g.23371.CDS.1142 or g.23371.CDS.1252
Subsystem: Unassigned

1. Inorganic Diphosphatase, EC 3.6.1.1
   H2O + Diphosphate -> H+ + 2 phosphate  (cytosol)
   Genes: g.23371.CDS.537
Subsystem: Oxidative phosphorylation

1. NADPH protein-disulfide oxidoreductase
   NADP+ + Protein dithiol <-> H+ + NADPH + Protein disulfide  (cytosol)
   Genes: g.23371.CDS.609
2. Peptide-methionine thioredoxin-disulfide S-oxidoreductase
   H2O + Peptide-L-methionine + Oxidized thioredoxin <-> Peptide-L-methionine (R)-S-oxide + Reduced thioredoxin  (cytosol)
   Genes: g.23371.CDS.1779 or g.23371.CDS.378 or g.23371.CDS.1418
Subsystem: Others

1. raffinose hydrolyzing enzyme, EC 3.2.1.26
   H2O + Raffinose -> D-Fructose + Melibiose  (cytosol)
   Genes: g.23371.CDS.1812
Subsystem: Plant polysaccharide degradation

1. Retinol Dehydrogenase (All-Trans), EC 1.1.1.1, 1.1.1.105
   NAD+ + All-trans-Retinol <-> H+ + NADH + All-trans-Retinal  (cytosol)
   Genes: g.23371.CDS.1151
Subsystem: Vitamin A metabolism

1. Sedoheptulose 1,7-bisphosphate 1-phosphohydrolase
   H2O + Sedoheptulose 1,7-bisphosphate -> phosphate + Sedoheptulose 7-phosphate  (cytosol)
   Genes: g.23371.CDS.1708
Subsystem: Carbon fixation in photosynthetic organisms

1. Se-Adenosylselenohomocysteine Hydrolase, EC 3.3.1.1
   H2O + Se-Adenosylselenohomocysteine -> Adenosine + Selenohomocysteine  (cytosol)
   Genes: g.23371.CDS.1164
2. Selenophosphate Synthase, EC 2.7.9.3
   ATP + H2O + Selenide -> AMP + phosphate + Selenophosphate  (cytosol)
   Genes: g.23371.CDS.480 or g.23371.CDS.354
Subsystem: Selenoamino acid metabolism

1. Thiosulfate Sulfurtransferase
   hydrogen cyanide + thiosulfate(2-) <-> H+ + Sulfite + thiocyanate  (cytosol)
   Genes: g.23371.CDS.1504
2. Thioredoxin reductase (EC 1.8.1.9)
   H+ + NADPH + Oxidized thioredoxin <-> NADP+ + Reduced thioredoxin  (cytosol)
   Genes: g.23371.CDS.1488
Subsystem: Sulfur metabolism

1. ATP:Pantothenate 4-Phosphotransferase, EC 2.7.1.33
   N-[(R)-pantothenoyl]-L-cysteinate + ATP <-> N-((R)-4-Phosphopantothenoyl)-L-cysteine + ADP + H+  (cytosol)
   Genes: g.23371.CDS.894
Subsystem: CoA catabolism

1. Alcohol Dehydrogenase Bile Acid Biosynthesis
   NAD+ + 5beta-cholestane-3alpha,7alpha,26-triol <-> H+ + NADH + 3alpha,7alpha-dihydroxy-5beta-cholestan-26-al  (cytosol)
   Genes: g.23371.CDS.1151
Subsystem: Bile acid synthesis